v4.1.2 (Halion1/dFBA-Y.lipo): Transport, extracellular
Organism: Yarrowia lipolytica
7 reactions and 2 genes.

1. decane transport e--c (y300001)
   decane [extracellular] <-> decane [cytoplasm]
   Genes: YALI0B02544g or YALI0C20265g
   Note: Manual curation from iYali4

2. hexadecane transport e--c (y300002)
   hexadecane [extracellular] <-> hexadecane [cytoplasm]
   Genes: YALI0B02544g or YALI0C20265g
   Note: Manual curation from iYali4

3. isocitrate transport (y300015)
   isocitrate [extracellular] <-> isocitrate [cytoplasm]
   Note: Manual curation from iYali4

4. octadecenoate (n-C18:1) transport (y300016)
   linoleate [extracellular] <-> linoleate [cytoplasm]
   Note: Manual curation from iYali4

5. dodecane transport e--c (y300021)
   dodecane [extracellular] <-> dodecane [cytoplasm]
   Genes: YALI0B02544g or YALI0C20265g
   Note: Manual curation from iYali4

6. erythritol transport extracellular (y300041)
   erythritol [cytoplasm] <-> erythritol [extracellular]
   Note: Manual curation from iYali4

7. mannitol transport extracellular (y300043)
   D-mannitol [cytoplasm] <-> D-mannitol [extracellular]
   Note: Manual curation from iYali4